# Phosphotransferase system (PTS) - Lactobacillus delbrueckii subsp. bulgaricus ATCC 11842
KEGG pathway ldb02060
Organism: Lactobacillus delbrueckii subsp. bulgaricus ATCC 11842 (Prokaryotes > Bacteria > Bacilli > Lactobacillus)
Projected from a reference pathway through KEGG orthologs, so not all of it need apply to this organism.
Class: Environmental Information Processing > Membrane transport

## Interactions and regulation (reference wiring, genes placed by orthology)
  ptsI activates ptsH by phosphorylation.
  ptsH activates Ldb2065 [crr]/Ldb1823 [crr], Ldb2123 [celB]/Ldb0542 [celB], the complex of Ldb1799 [manZ] + Ldb1800 [manY] + Ldb1801 [manX], Ldb0589 [srlB] and Ldb0199 [gatA] by phosphorylation.
  Ldb2065 [crr]/Ldb1823 [crr] is linked to D-Glucose 6-phosphate (relation type not given).
  The complex of Ldb1799 [manZ] + Ldb1800 [manY] + Ldb1801 [manX] is linked to D-Mannose 6-phosphate (relation type not given).
  Ldb2065 [crr]/Ldb1823 [crr] is linked to Maltose 6'-phosphate/D-Glucose 6-phosphate (relation type not given).
  Ldb2065 [crr]/Ldb1823 [crr] is linked to Arbutin 6-phosphate/Salicin 6-phosphate/6-Phospho-beta-D-glucosyl-(1,4)-D-glucose (relation type not given).
  Ldb2065 [crr]/Ldb1823 [crr] is linked to N-Acetylmuramic acid 6-phosphate (relation type not given).
  Ldb2065 [crr]/Ldb1823 [crr] is linked to alpha,alpha'-Trehalose 6-phosphate (relation type not given).
  Ldb0589 [srlB] is linked to Sorbitol 6-phosphate (relation type not given).
  Ldb0199 [gatA] is linked to D-Galactose 6-phosphate (relation type not given).
  Ldb2123 [celB]/Ldb0542 [celB] is linked to N,N'-Diacetylchitobiose 6'-phosphate/6-Phospho-beta-D-glucosyl-(1,4)-D-glucose (relation type not given).
  ptsH activates Ldb2040 [fruA] by phosphorylation.
  D-Glucose is linked to Ldb2065 [crr]/Ldb1823 [crr] (relation type not given).
  D-Mannose is linked to the complex of Ldb1799 [manZ] + Ldb1800 [manY] + Ldb1801 [manX] (relation type not given).
  fruK is linked to beta-D-Fructose 1,6-bisphosphate (relation type not given).
  Maltose/D-Glucose is linked to Ldb2065 [crr]/Ldb1823 [crr] (relation type not given).
  Arbutin/Salicin/Cellobiose is linked to Ldb2065 [crr]/Ldb1823 [crr] (relation type not given).
  alpha,alpha-Trehalose is linked to Ldb2065 [crr]/Ldb1823 [crr] (relation type not given).
  N-Acetylmuramate is linked to Ldb2065 [crr]/Ldb1823 [crr] (relation type not given).
  D-Sorbitol is linked to Ldb0589 [srlB] (relation type not given).
  D-Galactose is linked to Ldb0199 [gatA] (relation type not given).
  Cellobiose/Chitobiose is linked to Ldb2123 [celB]/Ldb0542 [celB] (relation type not given).

## Genes
  ptsI (Ldb0577): Phosphoenolpyruvate-protein phosphotransferase (enzyme I of the phosphotransferase system) [K08483; EC 2.7.3.9]
  ptsH (Ldb0576): Phosphocarrier protein HPr [K02784]
  Ldb2065: PTS system, glucose/glucoside-specific enzyme IIA component [K02777; EC 2.7.1.-]
  Ldb1823: PTS system, glucose/glucoside-specific enzyme IIA component [K02777; EC 2.7.1.-]
  Ldb2123: PTS system, enzyme IIC component (putative cellobiose-specific) [K02761]
  Ldb0542: PTS system, enzyme IIC component (putative cellobiose-specific) [K02761]
  Ldb1801: PTS system, mannose-specific enzyme IIAB component [K02794; EC 2.7.1.191]
  Ldb1800: PTS system, mannose-specific enzyme IIC component [K02795]
  Ldb1799: PTS system, mannose-specific enzyme IID component [K02796]
  Ldb0589: PTS system, enzyme IIA component (putative glucitol/sorbitol-specific) [K02781; EC 2.7.1.198]
  Ldb0199: PTS system, enzyme IIA component [K20112; EC 2.7.1.204]
  Ldb2040: PTS system, fructose-specific enzyme IIABC component [K02770; EC 2.7.1.202]
  fruK (Ldb2041): 1-phosphofructokinase [K00882; EC 2.7.1.56]
